Nucleotide Salvage Pathway in GEM for L.reuteri by templateMODEL1507180045
Subsystem of Lreu_from_iBT721_0531 (Lactobacillus_reuteri_MM41A_GEM), a genome-scale metabolic model of GEM for L.reuteri by templateMODEL1507180045. It holds 41 reactions and 23 genes.
The model file names no subsystems; reactions are grouped by the subsystem or pathway that their identifiers have in BiGG, VMH, KEGG or MetaCyc, so a group may be only a fragment of its pathway.

1. Adenosine deaminase (ADA), EC 3.5.4.4
   Adenosine + H2O + H+ -> Inosine + Ammonium  (cytosol)
   Genes: MBLCLPDI_00354

2. Inosine hydrolase (INSH), EC 3.2.2.1, 3.2.2.2, 3.2.2.8
   H2O + Inosine -> Hypoxanthine + D-Ribose  (cytosol)
   Genes: MBLCLPDI_01814 or MBLCLPDI_00108

3. hypoxanthine phosphoribosyltransferase Hypoxanthine (HXPRT), EC 2.4.2.8
   Hypoxanthine + 5-Phospho-alpha-D-ribose 1-diphosphate -> IMP + Diphosphate  (cytosol)
   Genes: MBLCLPDI_00285

4. adenylate kinase (ADK1), EC 2.7.4.3
   AMP + ATP(4-) <-> 2 ADP  (cytosol)
   Genes: MBLCLPDI_01614

5. ADPribose diphosphatase (ADPRDP), EC 3.6.1.13
   ADPribose + H2O -> AMP + 2 H+ + alpha-D-Ribose 5-phosphate  (cytosol)
   Genes: MBLCLPDI_00682

6. Cytosine deaminase (CSND), EC 3.5.4.1
   Cytosine + H2O + H+ -> Ammonium + Uracil  (cytosol)
   Genes: MBLCLPDI_00354

7. uracil phosphoribosyltransferase (UPPRT), EC 2.4.2.9
   5-Phospho-alpha-D-ribose 1-diphosphate + Uracil -> Diphosphate + UMP  (cytosol)
   Genes: MBLCLPDI_00505

8. uridylate kinase UMP (UMPK), EC 2.7.4.14, 2.7.4.22, 2.7.4.4
   ATP(4-) + UMP -> ADP + UDP  (cytosol)
   Genes: MBLCLPDI_00771

9. cytidine kinase ATP (CYTDK1), EC 2.7.1.213, 2.7.1.48
   ATP(4-) + Cytidine -> ADP + CMP + H+  (cytosol)
   Genes: MBLCLPDI_01350

10. cytidine kinase GTP (CYTDK2), EC 2.7.1.213, 2.7.1.48
   Cytidine + GTP -> CMP + GDP + H+  (cytosol)
   Genes: MBLCLPDI_01350

11. cytidylate kinase CMP (CYTK1), EC 2.7.4.14, 2.7.4.25
   ATP(4-) + CMP <-> ADP + CDP  (cytosol)
   Genes: MBLCLPDI_00850

12. nucleoside diphosphate kinase ATPCDP (NDPK3), EC 2.7.4.6
   ATP(4-) + CDP <-> ADP + CTP  (cytosol)
   Genes: MBLCLPDI_00219

13. ribonucleoside triphosphate reductase CTP (RNTR3), EC 1.17.4.2
   CTP + Reduced thioredoxin -> dCTP + H2O + Oxidized thioredoxin  (cytosol)
   Genes: MBLCLPDI_01918 or MBLCLPDI_01454

14. nucleoside diphosphate kinase ATPdCDP (NDPK7), EC 2.7.4.6
   ATP(4-) + dCDP <-> ADP + dCTP  (cytosol)
   Genes: MBLCLPDI_00219

15. ribonucleoside diphosphate reductase CDP (RNDR3), EC 1.17.4.1
   CDP + Reduced thioredoxin -> dCDP + H2O + Oxidized thioredoxin  (cytosol)
   Genes: MBLCLPDI_00351 and MBLCLPDI_00352

16. cytidylate kinase dCMP (CYTK2), EC 2.7.4.13, 2.7.4.14, 2.7.4.25
   ATP(4-) + dCMP <-> ADP + dCDP  (cytosol)
   Genes: MBLCLPDI_00850

17. deoxyuridine kinase ATPDeoxyuridine (DURIK1), EC 2.7.1.145, 2.7.1.21
   ATP(4-) + Deoxyuridine -> ADP + dUMP + H+  (cytosol)
   Genes: MBLCLPDI_00500

18. thymidylate synthase (TMDS), EC 2.1.1.45
   dUMP + 5,10-Methylenetetrahydrofolate -> 7,8-Dihydrofolate + dTMP  (cytosol)
   Genes: MBLCLPDI_00857

19. dTMP kinase (DTMPK), EC 2.7.4.12, 2.7.4.13, 2.7.4.9
   ATP(4-) + dTMP <-> ADP + dTDP  (cytosol)
   Genes: MBLCLPDI_00359

20. nucleoside diphosphate kinase ATPdTDP (NDPK4), EC 2.7.4.6
   ATP(4-) + dTDP <-> ADP + dTTP  (cytosol)
   Genes: MBLCLPDI_00219

21. uridylate kinase dUMP (URIDK2r), EC 2.7.4.13, 2.7.4.4, 2.7.4.9
   ATP(4-) + dUMP -> ADP + dUDP  (cytosol)
   Genes: MBLCLPDI_00771

22. nucleoside diphosphate kinase ATPdUDP (NDPK6), EC 2.7.4.6
   ATP(4-) + dUDP <-> ADP + dUTP  (cytosol)
   Genes: MBLCLPDI_00219

23. dUTP diphosphatase (DUTPDP), EC 3.6.1.-, 3.6.1.23, 3.6.1.9
   dUTP + H2O -> dUMP + H+ + Diphosphate  (cytosol)
   Genes: MBLCLPDI_00327

24. guanine phosphoribosyltransferase (GUAPRT), EC 2.4.2.22, 2.4.2.7, 2.4.2.8
   Guanine + 5-Phospho-alpha-D-ribose 1-diphosphate -> GMP + Diphosphate  (cytosol)
   Genes: MBLCLPDI_00285

25. guanylate kinase GMPATP (GK1), EC 2.7.4.8
   ATP(4-) + GMP <-> ADP + GDP  (cytosol)
   Genes: MBLCLPDI_01308 or MBLCLPDI_01794

26. nucleoside diphosphate kinase ATPGDP (NDPK1), EC 2.7.4.6
   ATP(4-) + GDP <-> ADP + GTP  (cytosol)
   Genes: MBLCLPDI_00219

27. nucleoside diphosphate kinase ATPUDP (NDPK2), EC 2.7.4.6
   ATP(4-) + UDP <-> ADP + UTP  (cytosol)
   Genes: MBLCLPDI_00219

28. ribonucleoside triphosphate reductase UTP (RNTR4), EC 1.17.4.2
   Reduced thioredoxin + UTP -> dUTP + H2O + Oxidized thioredoxin  (cytosol)
   Genes: MBLCLPDI_01918 or MBLCLPDI_01454

29. nicotinate nucleotide adenylyltransferase (NNATr), EC 2.7.7.1, 2.7.7.18
   ATP(4-) + H+ + Nicotinate D-ribonucleotide -> Deamino-NAD+ + Diphosphate  (cytosol)
   Genes: MBLCLPDI_01370

30. ribonucleoside diphosphate reductase ADP (RNDR1), EC 1.17.4.1
   ADP + Reduced thioredoxin -> dADP + H2O + Oxidized thioredoxin  (cytosol)
   Genes: MBLCLPDI_00351 and MBLCLPDI_00352

31. nucleoside diphosphate kinase ATPdADP (NDPK8), EC 2.7.4.6
   ATP(4-) + dADP <-> ADP + dATP  (cytosol)
   Genes: MBLCLPDI_00219

32. ribonucleoside diphosphate reductase GDP (RNDR2), EC 1.17.4.1
   GDP + Reduced thioredoxin -> dGDP + H2O + Oxidized thioredoxin  (cytosol)
   Genes: MBLCLPDI_00351 and MBLCLPDI_00352

33. nucleoside diphosphate kinase ATPdGDP (NDPK5), EC 2.7.4.6
   ATP(4-) + dGDP <-> ADP + dGTP  (cytosol)
   Genes: MBLCLPDI_00219

34. ribonucleoside diphosphate reductase UDP (RNDR4), EC 1.17.4.1
   Reduced thioredoxin + UDP -> dUDP + H2O + Oxidized thioredoxin  (cytosol)
   Genes: MBLCLPDI_00351 and MBLCLPDI_00352

35. ribonucleoside triphosphate reductase ATP (RNTR1), EC 1.17.4.2
   ATP(4-) + Reduced thioredoxin -> dATP + H2O + Oxidized thioredoxin  (cytosol)
   Genes: MBLCLPDI_01918 or MBLCLPDI_01454

36. ribonucleoside triphosphate reductase GTP (RNTR2), EC 1.17.4.2
   GTP + Reduced thioredoxin -> dGTP + H2O + Oxidized thioredoxin  (cytosol)
   Genes: MBLCLPDI_01918 or MBLCLPDI_01454

37. thymidine kinase ATPthymidine (TMDK1), EC 2.7.1.145, 2.7.1.21
   ATP(4-) + Thymidine -> ADP + dTMP + H+  (cytosol)
   Genes: MBLCLPDI_00500

38. uridine kinase ATPUridine (URIK1), EC 2.7.1.213, 2.7.1.48
   ATP(4-) + Uridine -> ADP + H+ + UMP  (cytosol)
   Genes: MBLCLPDI_01350

39. uridine kinase GTPUridine (URIK2), EC 2.7.1.48
   GTP + Uridine -> GDP + H+ + UMP  (cytosol)
   Genes: MBLCLPDI_01350

40. Xanthosine hydrolase (XTSNH), EC 3.2.2.1
   H2O + Xanthosine -> D-Ribose + Xanthine  (cytosol)
   Genes: MBLCLPDI_01814 or MBLCLPDI_00108

41. xanthine phosphoribosyltransferase (XPPT), EC 2.4.2.22, 2.4.2.8
   5-Phospho-alpha-D-ribose 1-diphosphate + Xanthine -> Diphosphate + Xanthosine 5'-phosphate  (cytosol)
   Genes: MBLCLPDI_01599

Genes: MBLCLPDI_00354, MBLCLPDI_01614, MBLCLPDI_00682, MBLCLPDI_01350, MBLCLPDI_00850, MBLCLPDI_00359, MBLCLPDI_00500, MBLCLPDI_00327, MBLCLPDI_01308, MBLCLPDI_01794, MBLCLPDI_00285, MBLCLPDI_01814, MBLCLPDI_00108, MBLCLPDI_00219, MBLCLPDI_01370, MBLCLPDI_00351, MBLCLPDI_00352, MBLCLPDI_01918, MBLCLPDI_01454, MBLCLPDI_00857, MBLCLPDI_00505, MBLCLPDI_00771, MBLCLPDI_01599